Phosphonate and phosphinate metabolism - Yersinia pestis D182038
KEGG pathway ypx00440
Organism: Yersinia pestis D182038 (Prokaryotes > Bacteria > Enterobacteria > Yersinia)
Derived from the reference map by orthology, which does not show that the pathway is active here.
Class: Metabolism > Metabolism of other amino acids

Reactions:
- Methylphosphonate => alpha-D-Ribose 1-methylphosphonate 5-triphosphate. ATP + Methylphosphonate <=> alpha-D-Ribose 1-methylphosphonate 5-triphosphate + Adenine (R10185, EC 2.7.8.37). Catalysed by alpha-D-ribose 1-methylphosphonate 5-triphosphate synthase subunit PhnL: phnL (YPD8_3044); alpha-D-ribose 1-methylphosphonate 5-triphosphate synthase subunit PhnI: phnI (YPD8_3041); alpha-D-ribose 1-methylphosphonate 5-triphosphate synthase subunit PhnH: phnH (YPD8_3040); alpha-D-ribose 1-methylphosphonate 5-triphosphate synthase subunit PhnG: phnG (YPD8_3039).
- alpha-D-Ribose 1-methylphosphonate 5-triphosphate => alpha-D-Ribose 1-methylphosphonate 5-phosphate. alpha-D-Ribose 1-methylphosphonate 5-triphosphate + H2O <=> alpha-D-Ribose 1-methylphosphonate 5-phosphate + Diphosphate (R10186, EC 3.6.1.63). Catalysed by alpha-D-ribose 1-methylphosphonate 5-triphosphate diphosphatase: YPD8_3045.
- alpha-D-Ribose 1-methylphosphonate 5-phosphate => Methane + alpha-D-Ribose 1,2-cyclic phosphate 5-phosphate. alpha-D-Ribose 1-methylphosphonate 5-phosphate + S-Adenosyl-L-methionine + Reduced acceptor <=> alpha-D-Ribose 1,2-cyclic phosphate 5-phosphate + Methane + L-Methionine + 5'-Deoxyadenosine + Acceptor (R10204, EC 4.7.1.1). Catalysed by alpha-D-ribose 1-methylphosphonate 5-phosphate C-P lyase: phnJ (YPD8_3042).
- alpha-D-Ribose 1,2-cyclic phosphate 5-phosphate => D-Ribose 1,5-bisphosphate. alpha-D-Ribose 1,2-cyclic phosphate 5-phosphate + H2O <=> D-Ribose 1,5-bisphosphate (R10205, EC 3.1.4.55). Catalysed by phosphoribosyl 1,2-cyclic phosphate phosphodiesterase: phnP (YPD8_3047).
